lactose degradation III in Enterobacter hormaechei
Subsystem of Enterobacter-Hormaechei (paromita98/RECONSTRUCTION-OF-GENOME-SCALE-METABOLIC-MODEL), a genome-scale metabolic model of Enterobacter hormaechei. It holds 6 reactions and 2 genes.

1. Lactose galactohydrolase (rxn00816_c0), EC 3.2.1.23
   H2O + LACT -> D-Glucose + Galactose  (cytosol)
   Genes: NZ_CP035385_1_1061809_1064862

2. Lactose galactohydrolase (rxn15136_c0), EC 3.2.1.108
   H2O + beta-Lactose -> beta-D-Glucose + beta D-Galactose  (cytosol)
   Genes: NZ_CP035385_1_1061806_1064856

3. Lactose galactohydrolase (rxn15230_c0), EC 3.2.1.23
   H2O + LACT -> Galactose + ALPHA-D-GLUCOSE  (cytosol)
   Genes: NZ_CP035385_1_1061809_1064862

4. Lactose galactohydrolase (rxn15582_c0), EC 3.2.1.108
   H2O + LACT -> beta D-Galactose + ALPHA-D-GLUCOSE  (cytosol)
   Genes: NZ_CP035385_1_1061806_1064856

5. Lactase (rxn15588_c0), EC 3.2.1.108
   H2O + LACT -> beta-D-Glucose + beta D-Galactose  (cytosol)
   Genes: NZ_CP035385_1_1061806_1064856

6. Lactose galactohydrolase (rxn35560_c0), EC 3.2.1.108
   H2O + beta-Lactose -> D-Glucose + Galactose  (cytosol)
   Genes: NZ_CP035385_1_1061806_1064856

Genes: NZ_CP035385_1_1061809_1064862, NZ_CP035385_1_1061806_1064856